One subsystem of iCTH665 (maranasgroup/iCTH669), a genome-scale metabolic model of an organism or community that the file does not name: 8 reactions and 7 genes.
The model file names no subsystems; reactions are grouped by the subsystem or pathway that their identifiers have in BiGG, VMH, KEGG or MetaCyc, so a group may be only a fragment of its pathway.

1. L asparagine reversible transport via abc system
   L Asparagine e [extracellular space] + ATP_c [cytosol] + H2O_c [cytosol] <=> L Asparagine c [cytosol] + H plus c [cytosol] + Phosphate_c [cytosol] + ADP_c [cytosol]
   Genes: GenBank_extracellular_solute__binding_protein_family_3_Clo1313_0793 or GenBank_ABC_transporter_related_protein_Clo1313_0795 or GenBank_polar_amino_acid_ABC_transporter,_inner_membrane_subunit_Clo1313_2953 or GenBank_ABC_transporter_related_protein_Clo1313_2954

2. L glycine reversible transport via abc system
   Glycine_e [extracellular space] + ATP_c [cytosol] + H2O_c [cytosol] <=> Glycine_c [cytosol] + Phosphate_c [cytosol] + ADP_c [cytosol] + H plus c [cytosol]
   Genes: GenBank_spermidine/putrescine_ABC_transporter_ATPase_subunit_Clo1313_1472 or GenBank_binding__protein__dependent_transport_systems_inner_membrane_component_Clo1313_1473 or GenBank_binding__protein__dependent_transport_systems_inner_membrane_component_Clo1313_1474

3. polar amino acid transport system via abc system (threonine), EC 7.4.2.1
   ATP_c [cytosol] + H2O_c [cytosol] + L Threonine e [extracellular space] <=> ADP_c [cytosol] + H plus c [cytosol] + L Threonine c [cytosol] + Phosphate_c [cytosol]
   Genes: GenBank_ABC_transporter_related_protein_Clo1313_0795 or GenBank_ABC_transporter_related_protein_Clo1313_2954

4. polar amino acid transport system via abc system (tyrosine), EC 7.4.2.1
   ATP_c [cytosol] + H2O_c [cytosol] + L Tyrosine e [extracellular space] <=> ADP_c [cytosol] + H plus c [cytosol] + L Tyrosine c [cytosol] + Phosphate_c [cytosol]
   Genes: GenBank_ABC_transporter_related_protein_Clo1313_0795 or GenBank_ABC_transporter_related_protein_Clo1313_2954

5. polar amino acid transport system via abc system (serine), EC 7.4.2.1
   ATP_c [cytosol] + H2O_c [cytosol] + L Serine e [extracellular space] <=> ADP_c [cytosol] + H plus c [cytosol] + L Serine c [cytosol] + Phosphate_c [cytosol]
   Genes: GenBank_ABC_transporter_related_protein_Clo1313_0795 or GenBank_ABC_transporter_related_protein_Clo1313_2954

6. polar amino acid transport system via abc system (tryptophan), EC 7.4.2.1
   ATP_c [cytosol] + H2O_c [cytosol] + L Tryptophan e [extracellular space] <=> ADP_c [cytosol] + H plus c [cytosol] + L Tryptophan c [cytosol] + Phosphate_c [cytosol]
   Genes: GenBank_ABC_transporter_related_protein_Clo1313_0795 or GenBank_ABC_transporter_related_protein_Clo1313_2954

7. arginine/lysine/histidine transporter system via abc system (arginine), EC 7.4.2.1
   ATP_c [cytosol] + H2O_c [cytosol] + L Arginine e [extracellular space] <=> ADP_c [cytosol] + H plus c [cytosol] + L Arginine c [cytosol] + Phosphate_c [cytosol]
   Genes: GenBank_ABC_transporter_related_protein_Clo1313_0795 or GenBank_ABC_transporter_related_protein_Clo1313_2954

8. arginine/lysine/histidine transporter system via abc system (lysine), EC 7.4.2.1
   ATP_c [cytosol] + H2O_c [cytosol] + L Lysine e [extracellular space] <=> ADP_c [cytosol] + H plus c [cytosol] + L Lysine c [cytosol] + Phosphate_c [cytosol]
   Genes: GenBank_ABC_transporter_related_protein_Clo1313_0795 or GenBank_ABC_transporter_related_protein_Clo1313_2954

Subsystem: ATP-driven transport